A KEGG organism pathway
Organism: Clavibacter phaseoli (Prokaryotes > Bacteria > Actinomycetota > Clavibacter) (part 2 of 2)
Derived from the reference map by orthology, which does not show that the pathway is active here.

Further reactions
3-Phospho-D-glycerate <=> 3-Phosphonooxypyruvate. 3-Phospho-D-glycerate + NAD+ <=> 3-Phosphonooxypyruvate + NADH + H+ (R01513, EC 1.1.1.95). Catalysed by D-3-phosphoglycerate dehydrogenase / 2-oxoglutarate reductase: FGI33_07785.
D-Fructose 6-phosphate <=> D-Erythrose 4-phosphate. D-Fructose 6-phosphate + Orthophosphate <=> Acetyl phosphate + D-Erythrose 4-phosphate + H2O (R00761, EC 4.1.2.22). Catalysed by xylulose-5-phosphate/fructose-6-phosphate phosphoketolase: FGI33_11225.
D-Fructose 6-phosphate <=> D-Fructose 1,6-bisphosphate. Diphosphate + D-Fructose 6-phosphate <=> Orthophosphate + D-Fructose 1,6-bisphosphate (R00764, EC 2.7.1.90). Catalysed by ATP-dependent phosphofructokinase / diphosphate-dependent phosphofructokinase: FGI33_10395.
D-Ribose 5-phosphate <=> 5-Phospho-alpha-D-ribose 1-diphosphate. ATP + D-Ribose 5-phosphate <=> AMP + 5-Phospho-alpha-D-ribose 1-diphosphate (R01049, EC 2.7.6.1). Catalysed by ribose-phosphate pyrophosphokinase: FGI33_01780.
L-Serine <=> O-Acetyl-L-serine. L-Serine + Acetyl-CoA <=> O-Acetyl-L-serine + CoA (R00586, EC 2.3.1.30). Catalysed by serine O-acetyltransferase: cysE (FGI33_10120).
Hydrogen sulfide + O-Acetyl-L-serine <=> Acetate + L-Cysteine. O-Acetyl-L-serine + Hydrogen sulfide <=> L-Cysteine + Acetate (R00897, EC 2.5.1.47). Catalysed by cysteine synthase: cysK (FGI33_10125).
L-Serine <=> 5,10-Methylenetetrahydromethanopterin. L-Serine + 5,6,7,8-Tetrahydromethanopterin <=> 5,10-Methylenetetrahydromethanopterin + Glycine + H2O (R09099, EC 2.1.2.1). Catalysed by glycine hydroxymethyltransferase: FGI33_00685.
2-Phospho-D-glycerate <=> 3-Phospho-D-glycerate (R01518, EC 5.4.2.11). Catalysed by 2,3-bisphosphoglycerate-dependent phosphoglycerate mutase: FGI33_00820; 2,3-bisphosphoglycerate-dependent phosphoglycerate mutase: FGI33_04590.
alpha-D-Glucose 6-phosphate <=> beta-D-Fructose 6-phosphate (R02740, EC 5.3.1.9). Catalysed by glucose-6-phosphate isomerase: FGI33_04465.
2,3-Dihydroxytoluene <=> 2-Hydroxy-6-keto-2,4-heptadienoate. 2,3-Dihydroxytoluene + Oxygen <=> 2-Hydroxy-6-keto-2,4-heptadienoate (R04089, EC 1.13.11.2). Catalysed by catechol 2,3-dioxygenase: FGI33_04615.
D-Gluconic acid <=> 6-Phospho-D-gluconate. ATP + D-Gluconic acid <=> ADP + 6-Phospho-D-gluconate (R01737, EC 2.7.1.12). Catalysed by gluconokinase: FGI33_13515.
L-Aspartate 4-semialdehyde <=> (2S,4S)-4-Hydroxy-2,3,4,5-tetrahydrodipicolinate. L-Aspartate 4-semialdehyde + Pyruvate <=> (2S,4S)-4-Hydroxy-2,3,4,5-tetrahydrodipicolinate + H2O (R10147, EC 4.3.3.7). Catalysed by 4-hydroxy-tetrahydrodipicolinate synthase: dapA (FGI33_02965).
L-2,4-Diaminobutanoate <=> 1,3-Diaminopropane. L-2,4-Diaminobutanoate <=> 1,3-Diaminopropane + CO2 (R07650, EC 4.1.1.86). Catalysed by L-2,4-diaminobutyrate decarboxylase: FGI33_02640.
3-Oxopimeloyl-CoA <=> Glutaryl-CoA. 3-Oxopimeloyl-CoA + CoA <=> Glutaryl-CoA + Acetyl-CoA (R05586, EC 2.3.1.16). Catalysed by acetyl-CoA acyltransferase: FGI33_04840.
Ammonia <=> L-Glutamine. ATP + L-Glutamate + Ammonia <=> ADP + Orthophosphate + L-Glutamine (R00253, EC 6.3.1.2). Catalysed by glutamine synthetase: glnA (FGI33_04970), glnA (FGI33_04980).
Acrylic acid <=> Acrylamide. Acrylic acid + Ammonia <=> Acrylamide + H2O (R05551, EC 3.5.1.4). Catalysed by amidase: FGI33_00010, FGI33_07640.
O-Succinyl-L-homoserine + Hydrogen sulfide <=> L-Homocysteine + Succinate (R01288, EC 2.5.1.48). Catalysed by cystathionine gamma-synthase: FGI33_08970.
Hydrogen sulfide <=> Polysulfide. n Hydrogen sulfide + n Quinone <=> Polysulfide + n Hydroquinone (R10152, EC 1.8.5.4). Catalysed by sulfide:quinone oxidoreductase: FGI33_11415.
Thiosulfate <=> Sulfite. Thiosulfate + Cyanide ion <=> Sulfite + Thiocyanate (R01931, EC 2.8.1.1). Catalysed by thiosulfate/3-mercaptopyruvate sulfurtransferase: FGI33_01170, FGI33_04815.
D-Glucose 1-phosphate <=> UDP-glucose. UTP + D-Glucose 1-phosphate <=> Diphosphate + UDP-glucose (R00289, EC 2.7.7.9). Catalysed by UTP--glucose-1-phosphate uridylyltransferase: galU (FGI33_01065).
UDP-glucose <=> UDP-glucuronate. UDP-glucose + H2O + 2 NAD+ <=> UDP-glucuronate + 2 NADH + 2 H+ (R00286, EC 1.1.1.22). Catalysed by UDPglucose 6-dehydrogenase: FGI33_06100.
O-Phospho-L-serine <=> L-Serine. O-Phospho-L-serine + H2O <=> L-Serine + Orthophosphate (R00582, EC 3.1.3.3). Catalysed by phosphoserine phosphatase: serB (FGI33_04545).
Ethanol <=> Acetaldehyde. Ethanol + NADP+ <=> Acetaldehyde + NADPH + H+ (R00746, EC 1.1.1.2). Catalysed by alcohol dehydrogenase (NADP+): FGI33_01390, FGI33_10040.
Ethanol <=> Acetaldehyde. Ethanol + NAD+ <=> Acetaldehyde + NADH + H+ (R00754, EC 1.1.1.1). Catalysed by alcohol dehydrogenase: FGI33_02480; alcohol dehydrogenase, propanol-preferring: FGI33_06980.
D-Fructose 1-phosphate <=> Glycerone phosphate. D-Fructose 1-phosphate <=> Glycerone phosphate + D-Glyceraldehyde (R02568, EC 4.1.2.13). Catalysed by fructose-bisphosphate aldolase, class II: fbaA.
D-Glucose 1-phosphate <=> alpha-D-Glucose. D-Glucose 1-phosphate + H2O <=> alpha-D-Glucose + Orthophosphate (R00947, EC 3.1.3.10). Catalysed by glucose-1-phosphatase: FGI33_07500.
alpha-D-Glucose <=> beta-D-Glucose (R01602, EC 5.1.3.3). Catalysed by aldose 1-epimerase: FGI33_00720, FGI33_10340.
beta-D-Glucose <=> beta-D-Glucose 6-phosphate. ATP + beta-D-Glucose <=> ADP + beta-D-Glucose 6-phosphate (R01600, EC 2.7.1.2). Catalysed by glucokinase: FGI33_02415; glucokinase: FGI33_03735.
beta-D-Glucose <=> beta-D-Glucose 6-phosphate. Polyphosphate + beta-D-Glucose <=> Polyphosphate + beta-D-Glucose 6-phosphate (R02187, EC 2.7.1.63). Catalysed by polyphosphate glucokinase: FGI33_04995, FGI33_13265.
alpha-D-Glucose <=> alpha-D-Glucose 6-phosphate. ATP + alpha-D-Glucose <=> ADP + alpha-D-Glucose 6-phosphate (R01786, EC 2.7.1.2). Catalysed by glucokinase: FGI33_02415; glucokinase: FGI33_03735.
alpha-D-Glucose <=> alpha-D-Glucose 6-phosphate. Polyphosphate + alpha-D-Glucose <=> Polyphosphate + alpha-D-Glucose 6-phosphate (R02189, EC 2.7.1.63). Catalysed by polyphosphate glucokinase: FGI33_04995, FGI33_13265.
D-Glucose 1-phosphate <=> alpha-D-Glucose 6-phosphate (R00959, EC 5.4.2.2). Catalysed by phosphoglucomutase: FGI33_10820.
myo-Inositol <=> 2,4,6/3,5-Pentahydroxycyclohexanone. myo-Inositol + NAD+ <=> 2,4,6/3,5-Pentahydroxycyclohexanone + NADH + H+ (R01183, EC 1.1.1.18). Catalysed by myo-inositol 2-dehydrogenase / D-chiro-inositol 1-dehydrogenase: iolG (FGI33_09385).
2,4,6/3,5-Pentahydroxycyclohexanone <=> 3D-3,5/4-Trihydroxycyclohexane-1,2-dione. 2,4,6/3,5-Pentahydroxycyclohexanone <=> 3D-3,5/4-Trihydroxycyclohexane-1,2-dione + H2O (R02782, EC 4.2.1.44). Catalysed by inosose dehydratase: FGI33_09380.
3D-3,5/4-Trihydroxycyclohexane-1,2-dione <=> 5-Deoxy-D-glucuronate. 3D-3,5/4-Trihydroxycyclohexane-1,2-dione + H2O <=> 5-Deoxy-D-glucuronate (R08603, EC 3.7.1.22). Catalysed by 3D-(3,5/4)-trihydroxycyclohexane-1,2-dione acylhydrolase (decyclizing): iolD (FGI33_09475).
5-Deoxy-D-glucuronate <=> 2-Deoxy-5-keto-D-gluconic acid (R08503, EC 5.3.1.30). Catalysed by 5-deoxy-glucuronate isomerase: iolB (FGI33_09480).
2-Deoxy-5-keto-D-gluconic acid <=> 2-Deoxy-5-keto-D-gluconic acid 6-phosphate. 2-Deoxy-5-keto-D-gluconic acid + ATP <=> 2-Deoxy-5-keto-D-gluconic acid 6-phosphate + ADP (R05661, EC 2.7.1.92). Catalysed by 5-dehydro-2-deoxygluconokinase: iolC (FGI33_09495).
Pyridoxine <=> Pyridoxal. Pyridoxine + NADP+ <=> Pyridoxal + NADPH + H+ (R01708, EC 1.1.1.65). Catalysed by pyridoxine 4-dehydrogenase: FGI33_05595, FGI33_13875.
Pyridoxamine <=> Pyridoxal. Pyridoxamine + H2O + Oxygen <=> Pyridoxal + Ammonia + Hydrogen peroxide (R01710, EC 1.4.3.5). Catalysed by pyridoxamine 5'-phosphate oxidase: FGI33_07565.
Pyridoxine <=> Pyridoxal. Pyridoxine + Oxygen <=> Pyridoxal + Hydrogen peroxide (R01711, EC 1.4.3.5). Catalysed by pyridoxamine 5'-phosphate oxidase: FGI33_07565.
L-Homoserine <=> O-Phospho-L-homoserine. ATP + L-Homoserine <=> ADP + O-Phospho-L-homoserine (R01771, EC 2.7.1.39). Catalysed by homoserine kinase: FGI33_07520.
O-Phospho-L-homoserine <=> L-Threonine. O-Phospho-L-homoserine + H2O <=> L-Threonine + Orthophosphate (R01466, EC 4.2.3.1). Catalysed by threonine synthase: FGI33_07525.
L-Threonine <=> Glycine. L-Threonine <=> Glycine + Acetaldehyde (R00751, EC 4.1.2.48). Catalysed by threonine aldolase: FGI33_11440.
L-Homoserine <=> L-Aspartate 4-semialdehyde. L-Homoserine + NAD+ <=> L-Aspartate 4-semialdehyde + NADH + H+ (R01773, EC 1.1.1.3). Catalysed by homoserine dehydrogenase: FGI33_07530.
L-Homoserine <=> L-Aspartate 4-semialdehyde. L-Homoserine + NADP+ <=> L-Aspartate 4-semialdehyde + NADPH + H+ (R01775, EC 1.1.1.3). Catalysed by homoserine dehydrogenase: FGI33_07530.
L-Homoserine <=> O-Succinyl-L-homoserine. Succinyl-CoA + L-Homoserine <=> CoA + O-Succinyl-L-homoserine (R01777, EC 2.3.1.46). Catalysed by homoserine O-acetyltransferase/O-succinyltransferase: FGI33_06575.
L-Rhamnose <=> L-Rhamnulose (R02437, EC 5.3.1.14). Catalysed by L-rhamnose isomerase / sugar isomerase: rhaI (FGI33_12655).
L-Rhamnulose <=> L-Rhamnulose 1-phosphate. ATP + L-Rhamnulose <=> ADP + L-Rhamnulose 1-phosphate (R03014, EC 2.7.1.5). Catalysed by rhamnulokinase: FGI33_12665.
N-Succinyl-LL-2,6-diaminoheptanedioate <=> LL-2,6-Diaminoheptanedioate. N-Succinyl-LL-2,6-diaminoheptanedioate + H2O <=> Succinate + LL-2,6-Diaminoheptanedioate (R02734, EC 3.5.1.18). Catalysed by succinyl-diaminopimelate desuccinylase: FGI33_06145, FGI33_07405.
LL-2,6-Diaminoheptanedioate <=> meso-2,6-Diaminoheptanedioate (R02735, EC 5.1.1.7). Catalysed by diaminopimelate epimerase: FGI33_03035.
meso-2,6-Diaminoheptanedioate <=> L-Lysine. meso-2,6-Diaminoheptanedioate <=> L-Lysine + CO2 (R00451, EC 4.1.1.20). Catalysed by diaminopimelate decarboxylase: FGI33_07535.
D-Fructose <=> D-Fructose 1-phosphate. Protein N(pi)-phospho-L-histidine + D-Fructose <=> Protein histidine + D-Fructose 1-phosphate (R03232, EC 2.7.1.202). Catalysed by fructose PTS system EIIBC or EIIC component: FGI33_05705.
2-Carboxy-2,5-dihydro-5-oxofuran-2-acetate <=> 2-Oxo-2,3-dihydrofuran-5-acetate. 2-Carboxy-2,5-dihydro-5-oxofuran-2-acetate <=> 2-Oxo-2,3-dihydrofuran-5-acetate + CO2 (R03470, EC 4.1.1.44). Catalysed by 4-carboxymuconolactone decarboxylase: FGI33_09450.
D-Allose 6-phosphate <=> D-Allulose 6-phosphate (R09030, EC 5.3.1.6). Catalysed by ribose 5-phosphate isomerase B: FGI33_05940, FGI33_09420.
7-Methyl-3-oxo-6-octenoyl-CoA <=> 5-Methylhex-4-enoyl-CoA + Acetyl-CoA. 7-Methyl-3-oxo-6-octenoyl-CoA + CoA <=> 5-Methylhex-4-enoyl-CoA + Acetyl-CoA (R08091, EC 2.3.1.16). Catalysed by acetyl-CoA acyltransferase: FGI33_04840.
5-Methyl-3-oxo-4-hexenoyl-CoA <=> 3-Methylcrotonyl-CoA. 5-Methyl-3-oxo-4-hexenoyl-CoA + CoA <=> 3-Methylcrotonyl-CoA + Acetyl-CoA (R08095, EC 2.3.1.16). Catalysed by acetyl-CoA acyltransferase: FGI33_04840.
O-Phospho-L-serine <=> 3-Phosphonooxypyruvate. O-Phospho-L-serine + 2-Oxoglutarate <=> 3-Phosphonooxypyruvate + L-Glutamate (R04173, EC 2.6.1.52). Catalysed by phosphoserine aminotransferase: FGI33_00955.
2,3,4,5-Tetrahydrodipicolinate <=> (2S,4S)-4-Hydroxy-2,3,4,5-tetrahydrodipicolinate. 2,3,4,5-Tetrahydrodipicolinate + NAD+ + H2O <=> (2S,4S)-4-Hydroxy-2,3,4,5-tetrahydrodipicolinate + NADH + H+ (R04198, EC 1.17.1.8). Catalysed by 4-hydroxy-tetrahydrodipicolinate reductase: FGI33_02940.
2,3,4,5-Tetrahydrodipicolinate <=> (2S,4S)-4-Hydroxy-2,3,4,5-tetrahydrodipicolinate. 2,3,4,5-Tetrahydrodipicolinate + NADP+ + H2O <=> (2S,4S)-4-Hydroxy-2,3,4,5-tetrahydrodipicolinate + NADPH + H+ (R04199, EC 1.17.1.8). Catalysed by 4-hydroxy-tetrahydrodipicolinate reductase: FGI33_02940.
Protoanemonin <=> cis-Acetylacrylate. Protoanemonin + H2O <=> cis-Acetylacrylate (R05510, EC 3.1.1.45). Catalysed by carboxymethylenebutenolidase: FGI33_05625, FGI33_13435.
2,3,4,5-Tetrahydrodipicolinate <=> N-Succinyl-2-L-amino-6-oxoheptanedioate. Succinyl-CoA + 2,3,4,5-Tetrahydrodipicolinate + H2O <=> CoA + N-Succinyl-2-L-amino-6-oxoheptanedioate (R04365, EC 2.3.1.117). Catalysed by 2,3,4,5-tetrahydropyridine-2,6-dicarboxylate N-succinyltransferase: dapD (FGI33_07410).
N-Succinyl-LL-2,6-diaminoheptanedioate <=> N-Succinyl-2-L-amino-6-oxoheptanedioate. N-Succinyl-LL-2,6-diaminoheptanedioate + 2-Oxoglutarate <=> N-Succinyl-2-L-amino-6-oxoheptanedioate + L-Glutamate (R04475, EC 2.6.1.17). Catalysed by acetylornithine/N-succinyldiaminopimelate aminotransferase: FGI33_03150; N-succinyldiaminopimelate aminotransferase: FGI33_06890.
cis-4-Carboxymethylenebut-2-en-4-olide <=> 2-Maleylacetate. cis-4-Carboxymethylenebut-2-en-4-olide + H2O <=> 2-Maleylacetate (R03893, EC 3.1.1.45). Catalysed by carboxymethylenebutenolidase: FGI33_05625, FGI33_13435.
3-Sulfocatechol <=> 2-Hydroxymuconate. 3-Sulfocatechol + Oxygen + H2O <=> 2-Hydroxymuconate + Sulfite (R07795, EC 1.13.11.2). Catalysed by catechol 2,3-dioxygenase: FGI33_04615.
Chloroacetaldehyde <=> Chloroacetic acid. Chloroacetaldehyde + NAD+ + H2O <=> Chloroacetic acid + NADH + H+ (R05286, EC 1.2.1.3). Catalysed by aldehyde dehydrogenase (NAD+): FGI33_12100.
trans-3-Chloro-2-propene-1-ol <=> trans-3-Chloroallyl aldehyde. trans-3-Chloro-2-propene-1-ol + NAD+ <=> trans-3-Chloroallyl aldehyde + NADH + H+ (R05233, EC 1.1.1.1). Catalysed by alcohol dehydrogenase: FGI33_02480; alcohol dehydrogenase, propanol-preferring: FGI33_06980.
trans-3-Chloroallyl aldehyde <=> trans-3-Chloroacrylic acid. trans-3-Chloroallyl aldehyde + H2O <=> trans-3-Chloroacrylic acid + 2 H+ (R05237, EC 1.2.1.3). Catalysed by aldehyde dehydrogenase (NAD+): FGI33_12100.
cis-3-Chloro-2-propene-1-ol <=> cis-3-Chloroallyl aldehyde. cis-3-Chloro-2-propene-1-ol + NAD+ <=> cis-3-Chloroallyl aldehyde + NADH + H+ (R05234, EC 1.1.1.1). Catalysed by alcohol dehydrogenase: FGI33_02480; alcohol dehydrogenase, propanol-preferring: FGI33_06980.
cis-3-Chloroallyl aldehyde <=> cis-3-Chloroacrylic acid. cis-3-Chloroallyl aldehyde + H2O <=> cis-3-Chloroacrylic acid + 2 H+ (R05238, EC 1.2.1.3). Catalysed by aldehyde dehydrogenase (NAD+): FGI33_12100.
3-Vinylcatechol <=> 2-Hydroxy-6-oxoocta-2,4,7-trienoate. 3-Vinylcatechol + Oxygen <=> 2-Hydroxy-6-oxoocta-2,4,7-trienoate (R05404, EC 1.13.11.2). Catalysed by catechol 2,3-dioxygenase: FGI33_04615.
Benzoylacetyl-CoA <=> Benzoyl-CoA. Benzoylacetyl-CoA + CoA <=> Benzoyl-CoA + Acetyl-CoA (R05506, EC 2.3.1.16). Catalysed by acetyl-CoA acyltransferase: FGI33_04840.
Phenylpropanoate <=> cis-3-(Carboxy-ethyl)-3,5-cyclo-hexadiene-1,2-diol. Phenylpropanoate + Oxygen + NADH + H+ <=> cis-3-(Carboxy-ethyl)-3,5-cyclo-hexadiene-1,2-diol + NAD+ (R06782, EC 1.14.12.19). Catalysed by 3-phenylpropionate/trans-cinnamate dioxygenase ferredoxin component: FGI33_04500.
4-Chlorocatechol <=> 5-Chloro-2-hydroxymuconic semialdehyde. 4-Chlorocatechol + Oxygen <=> 5-Chloro-2-hydroxymuconic semialdehyde (R05406, EC 1.13.11.2). Catalysed by catechol 2,3-dioxygenase: FGI33_04615.
cis-2-Chloro-4-carboxymethylenebut-2-en-1,4-olide <=> 2-Chloromaleylacetate. cis-2-Chloro-4-carboxymethylenebut-2-en-1,4-olide + H2O <=> 2-Chloromaleylacetate (R05511, EC 3.1.1.45). Catalysed by carboxymethylenebutenolidase: FGI33_05625, FGI33_13435.
trans-4-Carboxymethylenebut-2-en-4-olide <=> 2-Maleylacetate. trans-4-Carboxymethylenebut-2-en-4-olide + H2O <=> 2-Maleylacetate (R06838, EC 3.1.1.45). Catalysed by carboxymethylenebutenolidase: FGI33_05625, FGI33_13435.
Biuret <=> Urea-1-carboxylate. Biuret + H2O <=> Urea-1-carboxylate + Ammonia (R05563, EC 3.5.1.84). Catalysed by biuret amidohydrolase: FGI33_12335.
N-Cyclohexylformamide <=> Cyclohexyl isocyanide. N-Cyclohexylformamide <=> Cyclohexyl isocyanide + H2O (R05771, EC 4.2.1.103). Catalysed by cyclohexyl-isocyanide hydratase: FGI33_11060.
2,5-Dichloro-carboxymethylenebut-2-en-4-olide <=> 2,5-Dichloro-4-oxohex-2-enedioate. 2,5-Dichloro-carboxymethylenebut-2-en-4-olide + H2O <=> 2,5-Dichloro-4-oxohex-2-enedioate (R06835, EC 3.1.1.45). Catalysed by carboxymethylenebutenolidase: FGI33_05625, FGI33_13435.
1-Hydroxymethylnaphthalene <=> 1-Naphthaldehyde. 1-Hydroxymethylnaphthalene + NAD+ <=> 1-Naphthaldehyde + NADH + H+ (R06917, EC 1.1.1.1). Catalysed by alcohol dehydrogenase: FGI33_02480; alcohol dehydrogenase, propanol-preferring: FGI33_06980.
(2-Naphthyl)methanol <=> 2-Naphthaldehyde. (2-Naphthyl)methanol + NAD+ <=> 2-Naphthaldehyde + NADH + H+ (R06927, EC 1.1.1.1). Catalysed by alcohol dehydrogenase: FGI33_02480; alcohol dehydrogenase, propanol-preferring: FGI33_06980.
2-Phenylacetamide <=> Phenylacetic acid. 2-Phenylacetamide + H2O <=> Phenylacetic acid + Ammonia (R02540, EC 3.5.1.4). Catalysed by amidase: FGI33_00010, FGI33_07640.
Benzamide <=> Benzoate. Benzamide + H2O <=> Benzoate + Ammonia (R05590, EC 3.5.1.4). Catalysed by amidase: FGI33_00010, FGI33_07640.
Trinitrotoluene <=> 4-Hydroxylamino-2,6-dinitrotoluene. Trinitrotoluene + 2 NADPH + 2 H+ <=> 4-Hydroxylamino-2,6-dinitrotoluene + 2 NADP+ + H2O (R08014, EC 1.-.-.-). Catalysed by N-ethylmaleimide reductase: FGI33_10170.
Trinitrotoluene <=> 4-Hydroxylamino-2,6-dinitrotoluene. Trinitrotoluene + 2 NADH + 2 H+ <=> 4-Hydroxylamino-2,6-dinitrotoluene + 2 NAD+ + H2O (R08017, EC 1.-.-.-). Catalysed by N-ethylmaleimide reductase: FGI33_10170.
Trinitrotoluene <=> 2-Hydroxylamino-4,6-dinitrotoluene. Trinitrotoluene + 2 NADH + 2 H+ <=> 2-Hydroxylamino-4,6-dinitrotoluene + 2 NAD+ + H2O (R08042, EC 1.-.-.-). Catalysed by N-ethylmaleimide reductase: FGI33_10170.
5-Fluoromuconolactone <=> 2-Maleylacetate. 5-Fluoromuconolactone + H2O <=> 2-Maleylacetate + Hydrofluoric acid (R08120, EC 3.1.1.45). Catalysed by carboxymethylenebutenolidase: FGI33_05625, FGI33_13435.
4-Fluoromuconolactone <=> 2-Maleylacetate. 4-Fluoromuconolactone + H2O <=> 2-Maleylacetate + Hydrofluoric acid (R08121, EC 3.1.1.45). Catalysed by carboxymethylenebutenolidase: FGI33_05625, FGI33_13435.
2,3,5-Trichlorodienelactone <=> 2,3,5-Trichloromaleylacetate. 2,3,5-Trichlorodienelactone + H2O <=> 2,3,5-Trichloromaleylacetate (R09136, EC 3.1.1.45). Catalysed by carboxymethylenebutenolidase: FGI33_05625, FGI33_13435.
3-Chloro-2-methyldienelactone <=> 3-Chloro-2-methylmaleylacetate. 3-Chloro-2-methyldienelactone + H2O <=> 3-Chloro-2-methylmaleylacetate (R09220, EC 3.1.1.45). Catalysed by carboxymethylenebutenolidase: FGI33_05625, FGI33_13435.
2-Chloro-5-methyl-cis-dienelactone <=> 2-Chloro-5-methylmaleylacetate. 2-Chloro-5-methyl-cis-dienelactone + H2O <=> 2-Chloro-5-methylmaleylacetate (R09222, EC 3.1.1.45). Catalysed by carboxymethylenebutenolidase: FGI33_05625, FGI33_13435.
1D-chiro-Inositol <=> 1-Keto-D-chiro-inositol. 1D-chiro-Inositol + NAD+ <=> 1-Keto-D-chiro-inositol + NADH + H+ (R09951, EC 1.1.1.369). Catalysed by myo-inositol 2-dehydrogenase / D-chiro-inositol 1-dehydrogenase: iolG.
3,24-Dioxocholest-4-en-26-oyl-CoA <=> 3-Oxochol-4-en-24-oyl-CoA. 3,24-Dioxocholest-4-en-26-oyl-CoA + CoA <=> 3-Oxochol-4-en-24-oyl-CoA + Propanoyl-CoA (R13467, EC 2.3.1.16). Catalysed by acetyl-CoA acyltransferase: FGI33_04840.
3,22-Dioxochol-4-en-24-oyl-CoA <=> 3-Oxopregnene-20-carboxyl-CoA. 3,22-Dioxochol-4-en-24-oyl-CoA + CoA <=> 3-Oxopregnene-20-carboxyl-CoA + Acetyl-CoA (R13471, EC 2.3.1.16). Catalysed by acetyl-CoA acyltransferase: FGI33_04840.
3-[(3aS,4S,5R,7aS)-5-Hydroxy-7a-methyl-1-oxooctahydro-1H-inden-4-yl]-3-oxopropanoyl-CoA <=> (3aS,4S,5R,7aS)-5-Hydroxy-7a-methyl-1-oxooctahydro-1H-indene-4-carboxyl-CoA + Acetyl-CoA. 3-[(3aS,4S,5R,7aS)-5-Hydroxy-7a-methyl-1-oxooctahydro-1H-inden-4-yl]-3-oxopropanoyl-CoA + CoA <=> (3aS,4S,5R,7aS)-5-Hydroxy-7a-methyl-1-oxooctahydro-1H-indene-4-carboxyl-CoA + Acetyl-CoA (R13479, EC 2.3.1.16). Catalysed by acetyl-CoA acyltransferase: FGI33_04840.
9-Carboxy-6-methyl-3,7-dioxononanoyl-CoA <=> 7-Carboxy-4-methyl-5-oxoheptanoyl-CoA. 9-Carboxy-6-methyl-3,7-dioxononanoyl-CoA + CoA <=> 7-Carboxy-4-methyl-5-oxoheptanoyl-CoA + Acetyl-CoA (R13483, EC 2.3.1.16). Catalysed by acetyl-CoA acyltransferase: FGI33_04840.

Other genes on the map
sfnG (FGI33_05895): dimethyl sulfone monooxygenase SfnG [K17228; EC 1.14.14.35]

Name of this pathway: Microbial metabolism in diverse environments - Clavibacter phaseoli
KEGG pathway cpha01120

Modules complete in this genome
Formaldehyde assimilation, ribulose monophosphate pathway (M00345)
Pentose phosphate pathway (Pentose phosphate cycle) (M00004)
Pentose phosphate pathway, oxidative phase, glucose-6P => ribulose-5P (M00006)
Pentose phosphate pathway, non-oxidative phase, fructose-6P => ribose-5P (M00007)
Phosphate acetyltransferase-acetate kinase pathway, acetyl-CoA => acetate (M00579)
Methylcitrate cycle (M00982)
